Glycine, serine and threonine metabolism in Clostridiales bacterium UBA4224
Subsystem of 1950876.0 (lanl/friendlyNets), a genome-scale metabolic model of Clostridiales bacterium UBA4224. It holds 14 reactions and 13 genes.
The model file names no subsystems; reactions are grouped by the subsystem or pathway that their identifiers have in BiGG, VMH, KEGG or MetaCyc, so a group may be only a fragment of its pathway.

- ATP + L-Aspartate ⇌ 4-Phospho-L-aspartate + ADP in the cytosol. ATP:L-aspartate 4-phosphotransferase (EC 2.7.2.4), encoded by MCX7950368.1 or MCX7951790.1.
- NADPH + H+ + 4-Phospho-L-aspartate → NADP + Phosphate + L-Aspartate4-semialdehyde in the cytosol. L-Aspartate-4-semialdehyde:NADP+ oxidoreductase (phosphorylating) (EC 1.2.1.11), encoded by MCX7951999.1.
- Aminoacetone + H2O + O2 → 2-Oxopropanal + NH3 + H2O2 in the cytosol. Aminoacetone:oxygen oxidoreductase(deaminating)(flavin-containing) (EC 1.4.3.21, 1.4.3.4), encoded by MCX7950363.1.
- L-Threonine → 2-Oxobutyrate + NH3 in the cytosol. L-threonine ammonia-lyase (2-oxobutanoate-forming) (EC 4.3.1.19), encoded by MCX7951530.1.
- H2O + Cystathionine → NH3 + L-Cysteine + 2-Oxobutyrate in the cytosol. L-cystathionine cysteine-lyase (deaminating; 2-oxobutanoate-forming) (EC 4.4.1.1), encoded by MCX7950392.1.
- L-Threonine ⇌ Glycine + Acetaldehyde in the cytosol. L-threonine acetaldehyde-lyase (glycine-forming) (EC 4.1.2.5), encoded by MCX7950346.1.
- H2O + Glycine + 5-10-Methylenetetrahydrofolate ⇌ Tetrahydrofolate + L-Serine in the cytosol. 5,10-Methylenetetrahydrofolate:glycine hydroxymethyltransferase (EC 2.1.2.1), encoded by MCX7950519.1.
- L-Serine → Pyruvate + NH3 in the cytosol. L-serine ammonia-lyase (EC 4.2.1.13, 4.3.1.17, 4.3.1.19), encoded by MCX7951530.1.
- L-Serine + Homocysteine ⇌ (2R)-2-azaniumyl-4-{[(2R)-2-azaniumyl-2-carboxylatoethyl]sulfanyl}butanoate + H2O in the cytosol. L-serine hydro-lyase (adding homocysteine; L-cystathionine-forming) (EC 4.2.1.22), encoded by MCX7950394.1.
- L-Allothreonine ⇌ Glycine + Acetaldehyde in the cytosol. L-Allothreonine acetaldehyde-lyase (EC 4.1.2.48, 4.1.2.49, 4.1.2.5), encoded by MCX7950346.1.
- Glycine + H+ + Succinyl-CoA → CoA + CO2 + 5-Aminolevulinate in the cytosol. Succinyl-CoA:glycine C-succinyl-transferase(decarboxylating) (EC 2.3.1.37), no gene assigned.
- Choline + NAD ⇌ Betaine aldehyde + NADH + H+ in the cytosol. choline dehydrogenase (EC 1.1.1.1), encoded by MCX7950386.1 or MCX7950406.1 or MCX7950513.1 or MCX7951490.1.
- H2O + NAD + Betaine aldehyde → BET + NADH + 2 H+ in the cytosol. p-cumic alcohol:NAD+ oxidoreductase (EC 1.2.1.8), no gene assigned.
- S-Adenosyl-homocysteine + H+ + Sarcosine → S-Adenosyl-L-methionine + Glycine in the cytosol. S-Adenosyl-L-methionine:glycine N-methyltransferase (EC 2.1.1.156, 2.1.1.162, 2.1.1.20), no gene assigned.

Genes: MCX7951530.1, MCX7950368.1, MCX7951790.1, MCX7950519.1, MCX7950363.1, MCX7951999.1, MCX7950392.1, MCX7950346.1, MCX7950386.1, MCX7950406.1, MCX7950513.1, MCX7951490.1, MCX7950394.1